blankName (saracardoso/Metabolic_Models): Beta oxidation of di-unsaturated fatty acids (n-6) (mitochondrial)
Organism: Homo sapiens
19 reactions and 16 genes.

1. MAR03275, EC 1.3.8.7, 1.3.8.8, 1.3.8.9, 1.3.99.-
   FAD + linoleoyl-CoA => FADH2 + trans,cis,cis-2,9,12-octadecatrienoyl-CoA  (mitochondria)
   Genes: ACADVL or ACADL or ACADM or ACAD9
   Evidence: PMID 8973539, 10407780, 11356167
   MetaNetX MNXR125224

2. MAR03277, EC 4.2.1.17
   H2O + trans,cis,cis-2,9,12-octadecatrienoyl-CoA => (3S)-3-hydroxylinoleoyl-CoA  (mitochondria)
   Genes: HADHA and EHHADH and ECHS1
   Evidence: PMID 9920399, 10407780, 7923814, 9568246

3. MAR03278, EC 1.1.1.35, 1.1.1.211
   (3S)-3-hydroxylinoleoyl-CoA + NAD+ => 3-oxolinoleoyl-CoA + H+ + NADH  (mitochondria)
   Genes: HSD17B10 and HADHA and HADH
   Evidence: PMID 7846063

4. MAR03279, EC 2.3.1.16, 1.1.1.211
   3-oxolinoleoyl-CoA + CoA => acetyl-CoA + cis,cis-palmito-7,10-dienoyl-CoA  (mitochondria)
   Genes: HADHA and HADHB and ACAA2
   Evidence: PMID 10407780, 9920399, 7923814, 9568246

5. MAR03280, EC 1.3.8.7, 1.3.8.8, 1.3.8.9, 1.3.99.-
   cis,cis-palmito-7,10-dienoyl-CoA + FAD => FADH2 + trans,cis,cis-2,7,10-hexadecatrienoyl-CoA  (mitochondria)
   Genes: ACADVL or ACADL or ACADM or ACAD9
   Evidence: PMID 8973539, 10407780, 11356167

6. MAR03281, EC 4.2.1.17
   H2O + trans,cis,cis-2,7,10-hexadecatrienoyl-CoA => (3S)-3-hydroxy-cis,cis-palmito-7,10-dienoyl-CoA  (mitochondria)
   Genes: HADHA and EHHADH and ECHS1
   Evidence: PMID 9920399, 9568246, 7923814, 10407780, 7775433, 10407780

7. MAR03282, EC 1.1.1.35, 1.1.1.211
   (3S)-3-hydroxy-cis,cis-palmito-7,10-dienoyl-CoA + NAD+ => 3-oxo-cis,cis-7,10-hexadecadienoyl-CoA + H+ + NADH  (mitochondria)
   Genes: HSD17B10 and HADHA and HADH
   Evidence: PMID 10407780, 7775433

8. MAR03283, EC 2.3.1.16, 1.1.1.211
   3-oxo-cis,cis-7,10-hexadecadienoyl-CoA + CoA => acetyl-CoA + cis,cis-myristo-5,8-dienoyl-CoA  (mitochondria)
   Genes: HADHA and HADHB and ACAA2
   Evidence: PMID 10407780, 9568246, 7923814, 9920399, 7775433, 10407780

9. MAR03284, EC 1.3.8.7, 1.3.8.8, 1.3.8.9, 1.3.99.-
   cis,cis-myristo-5,8-dienoyl-CoA + FAD => FADH2 + trans-2-cis,cis-5,8-tetradecatrienoyl-CoA  (mitochondria)
   Genes: ACADVL or ACADL or ACADM or ACAD9
   Evidence: PMID 8973539, 10407780, 11356167 Closed in the default model.

10. MAR03285, EC 4.2.1.17
   H2O + trans-2-cis,cis-5,8-tetradecatrienoyl-CoA => 3(S)-hydroxy-(5Z,8Z)-tetradecadienoyl-CoA  (mitochondria)
   Genes: HADHA and EHHADH and ECHS1

11. MAR03286, EC 1.1.1.35, 1.1.1.211
   3(S)-hydroxy-(5Z,8Z)-tetradecadienoyl-CoA + NAD+ => 3-oxo-cis,cis-5,8-tetradecadienoyl-CoA + H+ + NADH  (mitochondria)
   Genes: HSD17B10 and HADHA and HADH

12. MAR03287, EC 2.3.1.16, 1.1.1.211
   3-oxo-cis,cis-5,8-tetradecadienoyl-CoA + CoA => acetyl-CoA + cis,cis-3,6-dodecadienoyl-CoA  (mitochondria)
   Genes: HADHA and HADHB and ACAA2

13. MAR03288, EC 5.3.3.8, 5.3.3.-
   cis,cis-3,6-dodecadienoyl-CoA => trans,cis-lauro-2,6-dienoyl-CoA  (mitochondria)
   Genes: ECH1 or ECI1 or ECI2 or EHHADH
   Evidence: PMID 10407780
   KEGG R04756; MetaNetX MNXR109096

14. MAR03290, EC 4.2.1.17
   H2O + trans,cis-lauro-2,6-dienoyl-CoA => (3S)-3-hydroxydodec-cis-6-enoyl-CoA  (mitochondria)
   Genes: HADHA and EHHADH and ECHS1
   Evidence: PMID 9920399, 10407780, 7923814, 9568246
   MetaNetX MNXR125225

15. MAR03292, EC 1.1.1.35, 1.1.1.211
   (3S)-3-hydroxydodec-cis-6-enoyl-CoA + NAD+ => 3-oxolaur-6-cis-enoyl-CoA + H+ + NADH  (mitochondria)
   Genes: HSD17B10 and HADHA and HADH

16. MAR03293, EC 2.3.1.16, 1.1.1.211
   3-oxolaur-6-cis-enoyl-CoA + CoA => 4-cis-decenoyl-CoA + acetyl-CoA  (mitochondria)
   Genes: HADHA and HADHB and ACAA2
   Evidence: PMID 7923814, 9920399, 10407780, 9568246

17. MAR03294, EC 1.3.8.7, 1.3.8.8, 1.3.8.9, 1.3.99.-
   4-cis-decenoyl-CoA + FAD => 2-trans-4-cis-decadienoyl-CoA + FADH2  (mitochondria)
   Genes: ACADVL or ACADL or ACADM or ACAD9
   Evidence: PMID 8973539, 10407780, 11356167 Closed in the default model.

18. MAR03296, EC 1.3.1.34
   2-trans-4-cis-decadienoyl-CoA + H+ + NADH => NAD+ + trans-3-decenoyl-CoA  (mitochondria)
   Genes: DECR1 or DECR2
   Evidence: PMID 7775433, 11356164
   MetaNetX MNXR124610 Closed in the default model.

19. MAR03298, EC 5.3.3.8
   (2E)-decenoyl-CoA <=> trans-3-decenoyl-CoA  (mitochondria)
   Genes: ECI1 or ECI2
   Evidence: PMID 11356164, 7775433
   MetaNetX MNXR118942